Exchange/demand reaction in Bacteroides finegoldii DSM 17565
Subsystem of AGORA 1.03 Bacteroides finegoldii DSM 17565, a genome-scale metabolic model of Bacteroides finegoldii DSM 17565. It holds 126 reactions and 107 genes.

1. Demand for ATP, Cytosolic
   ATP + H2O => ADP + H+ + phosphate  (cytosol)

2. exchange reaction for Pyridoxamine
   Pyridoxamine <=>  (extracellular space)
   Genes: 483215.6.peg.1110

3. exchange reaction for Pyridoxal
   Pyridoxal <=>  (extracellular space)
   Genes: 483215.6.peg.1110

4. exchange reaction for Pyridoxine
   Pyridoxine <=>  (extracellular space)
   Genes: 483215.6.peg.1110

5. DNA replication
   => DNA replication  (cytosol)
   Genes: 483215.6.peg.1211 and 483215.6.peg.1212 and 483215.6.peg.141 and 483215.6.peg.1620 and 483215.6.peg.1912 and 483215.6.peg.20 and 483215.6.peg.2137 and 483215.6.peg.2142 and 483215.6.peg.230 and 483215.6.peg.255 and 483215.6.peg.2697 and 483215.6.peg.2860 and 483215.6.peg.2903 and 483215.6.peg.2966 and 483215.6.peg.2972 and 483215.6.peg.3191 and 483215.6.peg.3908 and 483215.6.peg.3970 and 483215.6.peg.4088 and 483215.6.peg.475 and 483215.6.peg.550 and 483215.6.peg.604 and 483215.6.peg.726 and 483215.6.peg.957

6. Protein biosynthesis
   => Protein biosynthesis  (cytosol)
   Genes: 483215.6.peg.140 and 483215.6.peg.1605 and 483215.6.peg.1632 and 483215.6.peg.1633 and 483215.6.peg.1634 and 483215.6.peg.165 and 483215.6.peg.1658 and 483215.6.peg.166 and 483215.6.peg.168 and 483215.6.peg.169 and 483215.6.peg.170 and 483215.6.peg.171 and 483215.6.peg.172 and 483215.6.peg.173 and 483215.6.peg.174 and 483215.6.peg.175 and 483215.6.peg.176 and 483215.6.peg.177 and 483215.6.peg.178 and 483215.6.peg.179 and 483215.6.peg.180 and 483215.6.peg.181 and 483215.6.peg.1814 and 483215.6.peg.182 and 483215.6.peg.183 and 483215.6.peg.184 and 483215.6.peg.185 and 483215.6.peg.186 and 483215.6.peg.187 and 483215.6.peg.188 and 483215.6.peg.189 and 483215.6.peg.1918 and 483215.6.peg.193 and 483215.6.peg.1930 and 483215.6.peg.194 and 483215.6.peg.195 and 483215.6.peg.196 and 483215.6.peg.198 and 483215.6.peg.2123 and 483215.6.peg.2248 and 483215.6.peg.2250 and 483215.6.peg.2251 and 483215.6.peg.2669 and 483215.6.peg.2882 and 483215.6.peg.2887 and 483215.6.peg.2888 and 483215.6.peg.2889 and 483215.6.peg.2896 and 483215.6.peg.2900 and 483215.6.peg.2935 and 483215.6.peg.3124 and 483215.6.peg.3192 and 483215.6.peg.3347 and 483215.6.peg.3364 and 483215.6.peg.3371 and 483215.6.peg.3390 and 483215.6.peg.3566 and 483215.6.peg.3599 and 483215.6.peg.3601 and 483215.6.peg.3602 and 483215.6.peg.366 and 483215.6.peg.3750 and 483215.6.peg.4105 and 483215.6.peg.4106 and 483215.6.peg.420 and 483215.6.peg.660 and 483215.6.peg.694 and 483215.6.peg.764 and 483215.6.peg.765 and 483215.6.peg.766 and 483215.6.peg.774 and 483215.6.peg.781 and 483215.6.peg.86

7. RNA transcription
   => RNA transcription  (cytosol)
   Genes: 483215.6.peg.1424 and 483215.6.peg.197 and 483215.6.peg.2141 and 483215.6.peg.2885 and 483215.6.peg.2886 and 483215.6.peg.3130 and 483215.6.peg.3177 and 483215.6.peg.3563 and 483215.6.peg.4112

Boundary reactions, cytosol, leaves the system: 2-(Hydroxymethyl)phenol; 4-Hydroxy-benzyl alcohol; S-Adenosyl-4-methylthio-2-oxobutanoate; Biotin; 5-Deoxyadenosine; KDO(2)-lipid IV(A) with laurate; Protoheme; teichuronic acid (GlcA + GalNac, 45 repeating unit).

Boundary reactions, extracellular space, both ways: (S)-propane-1,2-diol; 2-Oxobutanoate; 4-hydroxybenzoate; 7-Dehydrochenodeoxycholate; 3alpha,12alpha-Dihydroxy-7-oxo-5beta-cholanate; chenodeoxycholate; acetate; N-acetyl-D-glucosamine; Adenosine; Adenosylcobalamin; L-alanine; L-alanyl-L-leucine; L-arabinose; Arabinotriose; L-argininium(1+); Arsenobetaine; L-asparagine; Biotin; calcium(2+); Cob(I)alamin; Cob(II)alamin; Cadmium; cellobiose; Cholate; N,N-diacetylchitobiose; Citrate; Chloride; carbon dioxide; Co2+; chromate; crotonobetaine; Cu2+; Cytidine; 2-deoxyadenosine; Deoxycytidine; laurate; glycochenodeoxycholate; Deoxyguanosine; Deoxyinosine; Deoxyuridine; Fe2+; Fe3+; Formate; galactitol; D-Galacturonate; gamma-butyrobetaine; glycocholate; D-glucose; D-glucuronate; Glycine; glycine betaine; Guanosine; proton; Hydrogen; Water; Hexadecanoate (n-C16:0); Hg2+; Hypoxanthine; Inosine; Isobutyrate, 2-Methylpropanoate; Isocaproate; Isovalerate, 3-Methylbutanoate; potassium; (R)-lactate; (S)-lactate; Lactose; L-leucine; L-lysinium(1+); Maltose; D-Mannose; mannotriose (beta-1,4); L-methionine; L-methionyl-L-alanine; magnesium; Mn2+; Sodium; Nicotinate; Ammonium; O2; octadecanoate (n-C18:0); Lead; Protoheme; hydrogenphosphate; propionate; Diphosphate; L-proline; Putrescine; Raffinose; L-Rhamnose; Salicin; L-serine; sulfate; Spermidine; Stachyose; Succinate; Sucrose; Taurine; taurocholate; taurochenodeoxycholate; L-threonine; Thymidine; Trehalose; tetradecanoate (n-C14:0); Urea; Uridine; L-valine; Xanthine; aldehydo-D-xylose; Zinc.

Boundary reactions, cytosol, both ways: Produced biomass; Sulfur.